Synthesis and degradation of ketone bodies in Bacillus subtilis subsp. subtilis str. 168
Subsystem of Bacillus subtilis subsp. subtilis str. 168 SEED model (ModelSEED/ProjectNotebooks), a genome-scale metabolic model of Bacillus subtilis subsp. subtilis str. 168. It holds 3 reactions and 4 genes.
The model file names no subsystems; reactions are grouped by the subsystem or pathway that their identifiers have in BiGG, VMH, KEGG or MetaCyc, so a group may be only a fragment of its pathway.

- H2O + Acetyl-CoA + Acetoacetyl-CoA => CoA + H+ + HMG-CoA in the cytosol. (S)-3-Hydroxy-3-methylglutaryl-CoA acetoacetyl-CoA-lyase (EC 2.3.3.10), encoded by peg.1717.
- HMG-CoA => Acetyl-CoA + Acetoacetate in the cytosol. (S)-3-Hydroxy-3-methylglutaryl-CoA acetoacetate-lyase (EC 4.1.3.4), encoded by peg.1826.
- Succinyl-CoA + Acetoacetate <=> Succinate + Acetoacetyl-CoA in the cytosol. Succinyl-CoA:3-oxo-acid CoA-transferase (EC 2.8.3.5), encoded by peg.3903 and peg.3904.